Pathway: Starch and sucrose metabolism - Anabaena sp. YBS01
KEGG pathway ann00500
Organism: Anabaena sp. YBS01 (Prokaryotes > Bacteria > Cyanobacteriota > Anabaena)
Derived from the reference map by orthology, which does not show that the pathway is active here.
Only part of this genome's gene assignments is listed here.
Class: Metabolism > Carbohydrate metabolism

Glycogen biosynthesis, glucose-1P => glycogen/starch (module M00854, complete in this genome):
1) D-Glucose 1-phosphate => UDP-glucose. UTP + D-Glucose 1-phosphate <=> Diphosphate + UDP-glucose (R00289, EC 2.7.7.9). Catalysed by UTP--glucose-1-phosphate uridylyltransferase: EH233_00715.
2) UDP-glucose => Amylose. Reaction R00292.
3) From the substrate of step 1: D-Glucose 1-phosphate => ADP-glucose. ATP + D-Glucose 1-phosphate <=> Diphosphate + ADP-glucose (R00948, EC 2.7.7.27). Catalysed by glucose-1-phosphate adenylyltransferase: EH233_18005.
4) ADP-glucose => Amylose. ADP-glucose + Amylose <=> ADP + Amylose (R02421, EC 2.4.1.21). Catalysed by starch synthase: glgA (EH233_07070), glgA (EH233_12305).
5) Amylose <=> Starch (R02110, EC 2.4.1.18). Catalysed by 1,4-alpha-glucan branching enzyme: glgB (EH233_18430).

Trehalose biosynthesis, D-glucose-1P => trehalose (module M00565, partly present):
1) D-Glucose 1-phosphate => ADP-glucose. Reaction R00948 (EH233_18005), as in step 3 of module M00854.
2) ADP-glucose => Amylose. Reaction R02421 (glgA), as in step 4 of module M00854.
3) Amylose => Starch. Reaction R02110 (glgB), as in step 5 of module M00854.
4) Starch => Maltodextrin. Reaction R11261.
5) Maltodextrin <=> 1-alpha-D-[(1->4)-alpha-D-Glucosyl](n-1)-alpha-D-glucopyranoside (R01824, EC 5.4.99.15). Catalysed by (1->4)-alpha-D-glucan 1-alpha-D-glucosylmutase: treY (EH233_27050).
6) 1-alpha-D-[(1->4)-alpha-D-Glucosyl](n-1)-alpha-D-glucopyranoside => alpha,alpha-Trehalose. 1-alpha-D-[(1->4)-alpha-D-Glucosyl](n-1)-alpha-D-glucopyranoside + H2O <=> alpha,alpha-Trehalose + Maltodextrin (R11256, EC 3.2.1.141). Catalysed by maltooligosyltrehalose trehalohydrolase: treZ (EH233_27055).

Further reactions:
  Starch => D-Glucose 1-phosphate. Starch + Orthophosphate <=> Amylose + D-Glucose 1-phosphate (R02111, EC 2.4.1.1). Catalysed by 4-alpha-glucanotransferase: malQ (EH233_07555).
  D-Glucose 1-phosphate => CDP-glucose. CTP + D-Glucose 1-phosphate <=> Diphosphate + CDP-glucose (R00956, EC 2.7.7.33). Catalysed by glucose-1-phosphate cytidylyltransferase: rfbF (EH233_20955).
  D-Glucose => D-Glucose 6-phosphate. ATP + D-Glucose <=> ADP + D-Glucose 6-phosphate (R00299, EC 2.7.1.2). Catalysed by glucokinase: EH233_02705.
  D-Glucose 6-phosphate <=> D-Fructose 6-phosphate (R00771, EC 5.3.1.9). Catalysed by glucose-6-phosphate isomerase: EH233_28655.
  Starch => D-Glucose. Starch + H2O <=> D-Glucose + Starch (R01790, EC 3.2.1.3). Catalysed by glucoamylase: EH233_10890.
  Maltose => D-Glucose + Amylose. Amylose + n D-Glucose <=> n Maltose (R05196, EC 2.4.1.25). Catalysed by 4-alpha-glucanotransferase: malQ.
  Dextrin => D-Glucose. Dextrin + H2O <=> D-Glucose + Dextrin (R01791, EC 3.2.1.3). Catalysed by glucoamylase: EH233_10890.
  Starch <=> Cyclomaltodextrin (R11260, EC 2.4.1.19). Catalysed by cyclomaltodextrin glucanotransferase: EH233_27060.
  Sucrose 6'-phosphate => Sucrose. Sucrose 6'-phosphate + H2O <=> Sucrose + Orthophosphate (R00805, EC 3.1.3.24). Catalysed by sucrose-6-phosphatase: EH233_21550.
  D-Fructose + UDP-glucose => Sucrose. UDP-glucose + D-Fructose <=> UDP + Sucrose (R00806, EC 2.4.1.13). Catalysed by sucrose synthase: EH233_28335.

Modules complete in this genome:
  Glycogen biosynthesis, glucose-1P => glycogen/starch (M00854)
